One subsystem of AGORA2 Campylobacter jejuni subsp jejuni 140 16, a genome-scale metabolic model of Campylobacter jejuni subsp jejuni 140 16, version 2.01: 11 reactions and 11 genes.

reaction | equation | compartment | EC | gene rule | PMID
3,4-Dihydroxy-2-butanone-4-phosphate synthase | D-ribulose 5-phosphate(2-) → 3,4-dihydroxy-2-butanone 4-phosphate + Formate + H+ | cytosol | 4.1.99.12 | 889215.3.1448_6.peg | -
riboflavin synthase | 4-(1-D-Ribitylamino)-5-aminouracil + 3,4-dihydroxy-2-butanone 4-phosphate → 6,7-Dimethyl-8-(1-D-ribityl)lumazine + 2 H2O + phosphate | cytosol | 2.5.1.9 | 889215.3.940_8.peg | -
riboflavin synthase | 2 6,7-Dimethyl-8-(1-D-ribityl)lumazine → 4-(1-D-Ribitylamino)-5-aminouracil + Riboflavin | cytosol | 2.5.1.9 | 889215.3.291_10.peg | -
Riboflavin Kinase | ATP + Riboflavin → ADP + FMN + H+ | cytosol | 2.7.1.26 | 889215.3.1151_17_19.peg | -
FMN Adenylyltransferase | ATP + FMN + H+ → FAD + Diphosphate | cytosol | 2.7.7.2 | 889215.3.1151_17_19.peg | -
diaminohydroxyphosphoribosylaminopryrimidine deaminase (25drapp) | 2,5-Diamino-6-(ribosylamino)-4-(3H)-pyrimidinone 5-phosphate + H2O + H+ → 5-Amino-6-(5-phosphoribosylamino)uracil + Ammonium | cytosol | 3.5.4.26 | 889215.3."1195_2_5.peg or 889215.3.13_4".peg | -
5-amino-6-(5-phosphoribosylamino)uracil reductase | 5-Amino-6-(5-phosphoribosylamino)uracil + H+ + NADPH → 5-Amino-6-(5-phosphoribitylamino)uracil + NADP+ | cytosol | 1.1.1.193 | 889215.3.1195_2_5.peg | -
pyrimidine phosphatase | 5-Amino-6-(5-phosphoribitylamino)uracil + H2O → 4-(1-D-Ribitylamino)-5-aminouracil + phosphate | cytosol | 3.1.3.- | - | -
GTP cyclohydrolase II | GTP + 3 H2O → 2,5-Diamino-6-hydroxy-4-(5-phosphoribosylamino)-pyrimidine + Formate + 2 H+ + Diphosphate | cytosol | 3.5.4.25 | 889215.3."1448_6.peg or 889215.3.474".peg | -
diaminohydroxyphosphoribosylaminopyrimidine deaminase | 2,5-Diamino-6-hydroxy-4-(5-phosphoribosylamino)-pyrimidine + H2O + H+ → 5-Amino-6-(5-phosphoribosylamino)uracil + Ammonium | cytosol | 3.5.4.26 | CJE4_RS02905 and CJE4_RS02905 | -
GTP diphosphokinase | ATP + GTP → AMP + Guanosine 3-diphosphate 5-triphosphate + H+ | cytosol | 2.7.6.5 | CJE4_RS07585 | -

Subsystem: Vitamin B2 metabolism